Pathway: Biosynthesis of cofactors - Streptomyces malaysiensis HNM0141 (part 2 of 2)
KEGG pathway ssoi01240
Organism: Streptomyces malaysiensis HNM0141 (Prokaryotes > Bacteria > Actinomycetota > Streptomyces)
Derived from the reference map by orthology, which does not show that the pathway is active here.

[Pimeloyl-ACP biosynthesis, BioC-BioH pathway, malonyl-ACP => pimeloyl-ACP (module M00572, partly present)]
4. 3-Hydroxyglutaryl-[acp] methyl ester => Enoylglutaryl-[acp] methyl ester. 3-Hydroxyglutaryl-[acp] methyl ester <=> Enoylglutaryl-[acp] methyl ester + H2O (R10117, EC 4.2.1.59). Catalysed by 3-hydroxyacyl-[acyl-carrier-protein] dehydratase: I1A49_18430, I1A49_18435, I1A49_32785, I1A49_32790, I1A49_44275, I1A49_44280.
5. Enoylglutaryl-[acp] methyl ester => Glutaryl-[acp] methyl ester. Reaction R10118. No gene is listed for this step.
6. Glutaryl-[acp] methyl ester => 3-Ketopimeloyl-[acp] methyl ester. Glutaryl-[acp] methyl ester + Malonyl-[acyl-carrier protein] <=> 3-Ketopimeloyl-[acp] methyl ester + CO2 + Acyl-carrier protein (R10119, EC 2.3.1.179). Catalysed by 3-oxoacyl-[acyl-carrier-protein] synthase II: I1A49_15000, I1A49_18480, I1A49_18490, I1A49_18500, I1A49_32750, I1A49_44285, I1A49_44290, I1A49_44295, I1A49_44300.
7. 3-Ketopimeloyl-[acp] methyl ester => 3-Hydroxypimeloyl-[acp] methyl ester. 3-Ketopimeloyl-[acp] methyl ester + NADPH + H+ <=> 3-Hydroxypimeloyl-[acp] methyl ester + NADP+ (R10120, EC 1.1.1.100). Catalysed by 3-oxoacyl-[acyl-carrier protein] reductase: I1A49_00390, I1A49_02515, I1A49_05240, I1A49_06310, fabG, I1A49_09585, I1A49_12115, I1A49_17730, I1A49_18265, I1A49_18425, I1A49_24215, I1A49_27435, I1A49_39525, I1A49_43955, I1A49_44340, I1A49_45130, I1A49_45375, I1A49_45585, I1A49_46570.
8. 3-Hydroxypimeloyl-[acp] methyl ester => Enoylpimeloyl-[acp] methyl ester. 3-Hydroxypimeloyl-[acp] methyl ester <=> Enoylpimeloyl-[acp] methyl ester + H2O (R10121, EC 4.2.1.59). Catalysed by 3-hydroxyacyl-[acyl-carrier-protein] dehydratase: I1A49_18430, I1A49_18435, I1A49_32785, I1A49_32790, I1A49_44275, I1A49_44280.
9. Enoylpimeloyl-[acp] methyl ester => Pimeloyl-[acyl-carrier protein] methyl ester. Reaction R10122. No gene is listed for this step.
10. Pimeloyl-[acyl-carrier protein] methyl ester => Pimeloyl-[acyl-carrier protein]. Reaction R09725. No gene is listed for this step.

[Thiamine biosynthesis, prokaryotes, AIR (+ DXP/glycine) => TMP/TPP (module M00895, partly present)]
1. Sulfur-carrier protein => Adenylyl-[sulfur-carrier protein]. Reaction R07459. No gene is listed for this step.
2. Adenylyl-[sulfur-carrier protein] => Thiocarboxy-[sulfur-carrier protein]. Reaction R07461. No gene is listed for this step.
3. New starting compound: Glycine => Iminoglycine. Glycine + Oxygen <=> Iminoglycine + Hydrogen peroxide (R07463, EC 1.4.3.19). Catalysed by glycine oxidase: thiO (I1A49_13360).
4. 1-Deoxy-D-xylulose 5-phosphate + Iminoglycine + Thiocarboxy-[sulfur-carrier protein] => 2-[(2R,5Z)-2-Carboxy-4-methylthiazol-5(2H)-ylidene]ethyl phosphate. 1-Deoxy-D-xylulose 5-phosphate + Iminoglycine + Thiocarboxy-[sulfur-carrier protein] <=> 2-[(2R,5Z)-2-Carboxy-4-methylthiazol-5(2H)-ylidene]ethyl phosphate + Sulfur-carrier protein + 2 H2O (R10247, EC 2.8.1.10). Catalysed by thiazole synthase: I1A49_13370.
5. 2-[(2R,5Z)-2-Carboxy-4-methylthiazol-5(2H)-ylidene]ethyl phosphate => 2-(2-Carboxy-4-methylthiazol-5-yl)ethyl phosphate. Reaction R09977. No gene is listed for this step.
6. New starting compound: Aminoimidazole ribotide => 4-Amino-2-methyl-5-(phosphooxymethyl)pyrimidine. Aminoimidazole ribotide + S-Adenosyl-L-methionine <=> 4-Amino-2-methyl-5-(phosphooxymethyl)pyrimidine + 5'-Deoxyadenosine + L-Methionine + Formate + CO (R03472, EC 4.1.99.17). Catalysed by phosphomethylpyrimidine synthase: thiC (I1A49_23165).
7. 4-Amino-2-methyl-5-(phosphooxymethyl)pyrimidine => 4-Amino-5-hydroxymethyl-2-methylpyrimidine diphosphate. ATP + 4-Amino-2-methyl-5-(phosphooxymethyl)pyrimidine <=> ADP + 4-Amino-5-hydroxymethyl-2-methylpyrimidine diphosphate (R04509, EC 2.7.4.7). Catalysed by hydroxymethylpyrimidine/phosphomethylpyrimidine kinase: thiD (I1A49_31320).
8. 4-Amino-5-hydroxymethyl-2-methylpyrimidine diphosphate + 2-(2-Carboxy-4-methylthiazol-5-yl)ethyl phosphate => Thiamin monophosphate. 4-Amino-5-hydroxymethyl-2-methylpyrimidine diphosphate + 2-(2-Carboxy-4-methylthiazol-5-yl)ethyl phosphate <=> Thiamin monophosphate + Diphosphate + CO2 (R10712, EC 2.5.1.3). Catalysed by thiamine-phosphate pyrophosphorylase: I1A49_13345.
9. Thiamin monophosphate => Thiamin diphosphate. ATP + Thiamin monophosphate <=> ADP + Thiamin diphosphate (R00617, EC 2.7.4.16). Catalysed by thiamine-monophosphate kinase: I1A49_31315.

[NAD biosynthesis, tryptophan => quinolinate => NAD (module M00912, partly present)]
1. L-Tryptophan => L-Formylkynurenine. L-Tryptophan + Oxygen <=> L-Formylkynurenine (R00678, EC 1.13.11.11). Catalysed by tryptophan 2,3-dioxygenase: I1A49_24545, I1A49_36930.
2. L-Formylkynurenine => L-Kynurenine. Reaction R01959. No gene is listed for this step.
3. L-Kynurenine => 3-Hydroxy-L-kynurenine. Reaction R01960. No gene is listed for this step.
4. 3-Hydroxy-L-kynurenine => 3-Hydroxyanthranilate. 3-Hydroxy-L-kynurenine + H2O <=> 3-Hydroxyanthranilate + L-Alanine (R02668, EC 3.7.1.3). Catalysed by kynureninase: kynU (I1A49_24550).
5. 3-Hydroxyanthranilate => 2-Amino-3-carboxymuconate semialdehyde. Reaction R02665. No gene is listed for this step.
6. 2-Amino-3-carboxymuconate semialdehyde => Quinolinate. Quinolinate + H2O <=> 2-Amino-3-carboxymuconate semialdehyde (R04293). Non-enzymatic.
7. Quinolinate => Nicotinate D-ribonucleotide. Reaction R03348 (I1A49_21570), as in step 3 of module M00115.
8. Nicotinate D-ribonucleotide => Deamino-NAD+. Reaction R03005 (I1A49_16830), as in step 4 of module M00115.
9. Deamino-NAD+ => NAD+. Reaction R00257 (I1A49_13970), as in step 5 of module M00115.

[Pantothenate biosynthesis, valine/L-aspartate => pantothenate (module M00119, partly present)]
1. L-Valine <=> 3-Methyl-2-oxobutanoic acid. L-Valine + 2-Oxoglutarate <=> 3-Methyl-2-oxobutanoic acid + L-Glutamate (R01214, EC 2.6.1.42). Catalysed by branched-chain amino acid aminotransferase: I1A49_31150, I1A49_36155.
2. 3-Methyl-2-oxobutanoic acid => 2-Dehydropantoate. 5,10-Methylenetetrahydrofolate + 3-Methyl-2-oxobutanoic acid + H2O <=> Tetrahydrofolate + 2-Dehydropantoate (R01226, EC 2.1.2.11). Catalysed by 3-methyl-2-oxobutanoate hydroxymethyltransferase: panB (I1A49_14000), I1A49_42885.
3. 2-Dehydropantoate => (R)-Pantoate. (R)-Pantoate + NADP+ <=> 2-Dehydropantoate + NADPH + H+ (R02472, EC 1.1.1.169). Catalysed by 2-dehydropantoate 2-reductase: I1A49_02155, I1A49_34785, I1A49_39850, I1A49_43555.
4. New starting compound: L-Aspartate => beta-Alanine. Reaction R00489. No gene is listed for this step.
5. (R)-Pantoate + beta-Alanine => Pantothenate. ATP + (R)-Pantoate + beta-Alanine <=> AMP + Diphosphate + Pantothenate (R02473, EC 6.3.2.1). Catalysed by pantoate--beta-alanine ligase: I1A49_21580.

[Biotin biosynthesis, pimeloyl-ACP/CoA => biotin (module M00123, partly present)]
1. Pimeloyl-[acyl-carrier protein] => 8-Amino-7-oxononanoate. Pimeloyl-[acyl-carrier protein] + L-Alanine <=> 8-Amino-7-oxononanoate + Acyl-carrier protein + CO2 (R10124, EC 2.3.1.47). Catalysed by 8-amino-7-oxononanoate synthase: I1A49_38110.
2. New starting compound: Pimeloyl-CoA => 8-Amino-7-oxononanoate. Pimeloyl-CoA + L-Alanine <=> 8-Amino-7-oxononanoate + CoA + CO2 (R03210, EC 2.3.1.47). Catalysed by 8-amino-7-oxononanoate synthase: I1A49_38110.
3. 8-Amino-7-oxononanoate => 7,8-Diaminononanoate. S-Adenosyl-L-methionine + 8-Amino-7-oxononanoate <=> S-Adenosyl-4-methylthio-2-oxobutanoate + 7,8-Diaminononanoate (R03231, EC 2.6.1.62). Catalysed by adenosylmethionine---8-amino-7-oxononanoate aminotransferase: I1A49_38100.
4. 7,8-Diaminononanoate => Dethiobiotin. ATP + 7,8-Diaminononanoate + CO2 <=> ADP + Orthophosphate + Dethiobiotin (R03182, EC 6.3.3.3). Catalysed by dethiobiotin synthetase: bioD (I1A49_38095).
5. Dethiobiotin => Biotin. Reaction R01078. No gene is listed for this step.

[Molybdenum cofactor biosynthesis, GTP => molybdenum cofactor (module M00880, partly present)]
1. GTP => (8S)-3',8-Cyclo-7,8-dihydroguanosine 5'-triphosphate. GTP + S-Adenosyl-L-methionine + Reduced acceptor <=> (8S)-3',8-Cyclo-7,8-dihydroguanosine 5'-triphosphate + 5'-Deoxyadenosine + L-Methionine + Acceptor (R09394, EC 4.1.99.22). Catalysed by GTP 3',8-cyclase: moaA (I1A49_12055).
2. (8S)-3',8-Cyclo-7,8-dihydroguanosine 5'-triphosphate => Precursor Z. (8S)-3',8-Cyclo-7,8-dihydroguanosine 5'-triphosphate + H2O <=> Precursor Z + Diphosphate (R11372, EC 4.6.1.17). Catalysed by cyclic pyranopterin monophosphate synthase: moaC (I1A49_27520).
3. Precursor Z => Molybdopterin. Precursor Z + 2 Thiocarboxy-[sulfur-carrier protein] <=> Molybdopterin + 2 Sulfur-carrier protein (R09395, EC 2.8.1.12). Catalysed by molybdopterin synthase catalytic subunit: I1A49_29460.
4. Molybdopterin => Adenylated molybdopterin. Reaction R09726. No gene is listed for this step.
5. Adenylated molybdopterin => Molybdoenzyme molybdenum cofactor. Adenylated molybdopterin + Molybdate <=> Molybdoenzyme molybdenum cofactor + AMP + H2O (R09735, EC 2.10.1.1). Catalysed by molybdopterin molybdotransferase: I1A49_23705, I1A49_27515.

[C1-unit interconversion, prokaryotes (module M00140, partly present)]
1. Tetrahydrofolate => 5,10-Methylenetetrahydrofolate. 5,10-Methylenetetrahydrofolate + Glycine + H2O <=> Tetrahydrofolate + L-Serine (R00945, EC 2.1.2.1). Catalysed by glycine hydroxymethyltransferase: I1A49_03410, I1A49_20370, I1A49_30215, I1A49_30860.
2. 5,10-Methylenetetrahydrofolate <=> 5,10-Methenyltetrahydrofolate. 5,10-Methylenetetrahydrofolate + NADP+ <=> 5,10-Methenyltetrahydrofolate + NADPH (R01220, EC 1.5.1.5). Catalysed by methylenetetrahydrofolate dehydrogenase (NADP+) / methenyltetrahydrofolate cyclohydrolase: I1A49_20465.
3. 5,10-Methenyltetrahydrofolate <=> 10-Formyltetrahydrofolate. 5,10-Methenyltetrahydrofolate + H2O <=> 10-Formyltetrahydrofolate + H+ (R01655, EC 3.5.4.9). Catalysed by methylenetetrahydrofolate dehydrogenase (NADP+) / methenyltetrahydrofolate cyclohydrolase: I1A49_20465; methenyltetrahydrofolate cyclohydrolase: I1A49_02855.
4. 10-Formyltetrahydrofolate => Tetrahydrofolate. Reaction R00943. No gene is listed for this step.

[Further reactions]
* Sirohydrochlorin => Cobalt-sirohydrochlorin. Sirohydrochlorin + Cobalt ion <=> Cobalt-sirohydrochlorin + 2 H+ (R05807, EC 4.99.1.3). Catalysed by sirohydrochlorin cobaltochelatase: I1A49_12235.
* Cobalt-sirohydrochlorin => Cobalt-factor III. Cobalt-sirohydrochlorin + S-Adenosyl-L-methionine <=> Cobalt-factor III + S-Adenosyl-L-homocysteine (R05808, EC 2.1.1.151). Catalysed by precorrin-2 C20-methyltransferase / precorrin-3B C17-methyltransferase: I1A49_39255.
* Cobalt-precorrin 4 => Cobalt-precorrin 5A. Cobalt-precorrin 4 + S-Adenosyl-L-methionine <=> Cobalt-precorrin 5A + S-Adenosyl-L-homocysteine (R05810, EC 2.1.1.271). Catalysed by precorrin-4/cobalt-precorrin-4 C11-methyltransferase: cobM.
* Cobalt-precorrin 5B => Cobalt-precorrin 6. Cobalt-precorrin 5B + S-Adenosyl-L-methionine <=> Cobalt-precorrin 6 + S-Adenosyl-L-homocysteine (R07773, EC 2.1.1.195). Catalysed by cobalt-precorrin-5B (C1)-methyltransferase: I1A49_39245.
* Cobalt-precorrin 6 => Cobalt-dihydro-precorrin 6. Cobalt-precorrin 6 + NADH + H+ <=> Cobalt-dihydro-precorrin 6 + NAD+ (R05812, EC 1.3.1.106). Catalysed by precorrin-6A/cobalt-precorrin-6A reductase: I1A49_39250.
* Cobalt-dihydro-precorrin 6 => Cobalt-precorrin 7. Cobalt-dihydro-precorrin 6 + S-Adenosyl-L-methionine <=> Cobalt-precorrin 7 + S-Adenosyl-L-homocysteine + CO2 (R07774, EC 2.1.1.196). Catalysed by precorrin-6B C5,15-methyltransferase / cobalt-precorrin-6B C5,C15-methyltransferase: cbiE.
* Cobalt-precorrin 7 => Cobalt-precorrin 8. Cobalt-precorrin 7 + S-Adenosyl-L-methionine <=> Cobalt-precorrin 8 + S-Adenosyl-L-homocysteine (R07775, EC 2.1.1.289). Catalysed by precorrin-6B C5,15-methyltransferase / cobalt-precorrin-6B C5,C15-methyltransferase: cbiE.
* Cobalt-precorrin 8 <=> Cobyrinate (R05814, EC 5.4.99.60). Catalysed by precorrin-8X/cobalt-precorrin-8 methylmutase: I1A49_39260.
* Isochorismate => 2-Succinyl-5-enolpyruvyl-6-hydroxy-3-cyclohexene-1-carboxylate. Isochorismate + 2-Oxoglutarate <=> 2-Succinyl-5-enolpyruvyl-6-hydroxy-3-cyclohexene-1-carboxylate + CO2 (R08165, EC 2.2.1.9). Catalysed by 2-succinyl-5-enolpyruvyl-6-hydroxy-3-cyclohexene-1-carboxylate synthase: menD (I1A49_41980).
* (1R,6R)-6-Hydroxy-2-succinylcyclohexa-2,4-diene-1-carboxylate => 2-Succinylbenzoate. 2-Succinylbenzoate + H2O <=> (1R,6R)-6-Hydroxy-2-succinylcyclohexa-2,4-diene-1-carboxylate (R04031, EC 4.2.1.113). Catalysed by o-succinylbenzoate synthase: menC (I1A49_41995).
* 2-Succinylbenzoate => 2-Succinylbenzoyl-CoA. ATP + 2-Succinylbenzoate + CoA <=> AMP + Diphosphate + 2-Succinylbenzoyl-CoA (R04030, EC 6.2.1.26). Catalysed by o-succinylbenzoate---CoA ligase: I1A49_42000.
* Demethylmenaquinol => Menaquinol. Demethylmenaquinol + S-Adenosyl-L-methionine <=> Menaquinol + S-Adenosyl-L-homocysteine (R09736, EC 2.1.1.163). Catalysed by demethylmenaquinone methyltransferase / 2-methoxy-6-polyprenyl-1,4-benzoquinol methylase: I1A49_25865.
* D-Fructose 6-phosphate => D-Mannose 6-phosphate. D-Mannose 6-phosphate <=> D-Fructose 6-phosphate (R00772, EC 5.3.1.8). Catalysed by mannose-6-phosphate isomerase: manA (I1A49_19445).
* D-Mannose 1-phosphate => GDP-mannose. GTP + D-Mannose 1-phosphate <=> Diphosphate + GDP-mannose (R00885, EC 2.7.7.13). Catalysed by mannose-1-phosphate guanylyltransferase: I1A49_19515.
* Glycine => 5-Aminolevulinate. Succinyl-CoA + Glycine <=> 5-Aminolevulinate + CoA + CO2 (R00830, EC 2.3.1.37). Catalysed by 5-aminolevulinate synthase: hemA (I1A49_00830), hemA (I1A49_05120).
* 7,8-Dihydroneopterin => 6-(Hydroxymethyl)-7,8-dihydropterin. 7,8-Dihydroneopterin <=> Glycolaldehyde + 6-(Hydroxymethyl)-7,8-dihydropterin (R03504, EC 4.1.2.25). Catalysed by 7,8-dihydroneopterin aldolase/epimerase/oxygenase: folB (I1A49_21670).
* 6-(Hydroxymethyl)-7,8-dihydropterin => Dihydropteroate. 6-(Hydroxymethyl)-7,8-dihydropterin + 4-Aminobenzoate <=> Dihydropteroate + H2O (R03066, EC 2.5.1.15). Catalysed by dihydropteroate synthase: folP (I1A49_02885), folP (I1A49_21660), folP (I1A49_29155).
* 6-Hydroxymethyl-7,8-dihydropterin diphosphate => Dihydropteroate. 6-Hydroxymethyl-7,8-dihydropterin diphosphate + 4-Aminobenzoate <=> Diphosphate + Dihydropteroate (R03067, EC 2.5.1.15). Catalysed by dihydropteroate synthase: folP.
* Dihydropteroate => Dihydrofolate. ATP + Dihydropteroate + L-Glutamate <=> ADP + Orthophosphate + Dihydrofolate (R02237, EC 6.3.2.12, 6.3.2.17). Catalysed by dihydrofolate synthase / folylpolyglutamate synthase: I1A49_16950.
* D-Glucose 1-phosphate => UDP-glucose. UTP + D-Glucose 1-phosphate <=> Diphosphate + UDP-glucose (R00289, EC 2.7.7.9). Catalysed by UTP--glucose-1-phosphate uridylyltransferase: galU (I1A49_27510).
* UDP-glucose => UDP-glucuronate. UDP-glucose + H2O + 2 NAD+ <=> UDP-glucuronate + 2 NADH + 2 H+ (R00286, EC 1.1.1.22). Catalysed by UDPglucose 6-dehydrogenase: I1A49_06445, I1A49_19570.
* 2-Oxo-3-hydroxy-4-phosphobutanoate <=> O-Phospho-4-hydroxy-L-threonine. O-Phospho-4-hydroxy-L-threonine + 2-Oxoglutarate <=> 2-Oxo-3-hydroxy-4-phosphobutanoate + L-Glutamate (R05085, EC 2.6.1.52). Catalysed by phosphoserine aminotransferase: serC (I1A49_20870).
* Pyridoxine phosphate => Pyridoxal phosphate. Pyridoxine phosphate + Oxygen <=> Hydrogen peroxide + Pyridoxal phosphate (R00278, EC 1.4.3.5). Catalysed by pyridoxamine 5'-phosphate oxidase: pdxH (I1A49_20795), I1A49_26850.
* (2S)-2-Phospholactate => (2S)-Lactyl-2-diphospho-5'-guanosine. (2S)-2-Phospholactate + GTP <=> (2S)-Lactyl-2-diphospho-5'-guanosine + Diphosphate (R09397, EC 2.7.7.68). Catalysed by 2-phospho-L-lactate/phosphoenolpyruvate guanylyltransferase: cofC (I1A49_31285), cofC (I1A49_34950).
* (2S)-Lactyl-2-diphospho-5'-guanosine + 7,8-Didemethyl-8-hydroxy-5-deazariboflavin => Coenzyme F420-0. 7,8-Didemethyl-8-hydroxy-5-deazariboflavin + (2S)-Lactyl-2-diphospho-5'-guanosine <=> Coenzyme F420-0 + GMP (R09398, EC 2.7.8.28). Catalysed by LPPG:FO 2-phospho-L-lactate transferase: I1A49_19500.
* D-Glyceraldehyde 3-phosphate => (5-Formylfuran-3-yl)methyl phosphate. (5-Formylfuran-3-yl)methyl phosphate + Orthophosphate + 2 H2O <=> 2 D-Glyceraldehyde 3-phosphate (R10935, EC 4.2.3.153). Catalysed by (5-formylfuran-3-yl)methyl phosphate synthase: I1A49_43495.
* 3-Aminopropanal => beta-Alanine. 3-Aminopropanal + NAD+ + H2O <=> beta-Alanine + NADH + H+ (R00904, EC 1.2.1.3). Catalysed by aldehyde dehydrogenase (NAD+): I1A49_14490, I1A49_20025, I1A49_21770, I1A49_43255.
* 8-Amino-7-(carboxyamino)nonanoate => Dethiobiotin. 8-Amino-7-(carboxyamino)nonanoate + ATP <=> Dethiobiotin + ADP + Orthophosphate (R12934, EC 6.3.3.3). Catalysed by dethiobiotin synthetase: bioD.
* L-Glutamate => gamma-L-Glutamyl-L-cysteine. ATP + L-Glutamate + L-Cysteine <=> ADP + Orthophosphate + gamma-L-Glutamyl-L-cysteine (R00894, EC 6.3.2.2). Catalysed by glutamate---cysteine ligase: egtA (I1A49_40925).
* D-Ribose 5-phosphate + D-Glyceraldehyde 3-phosphate + L-Glutamine => Pyridoxal phosphate. D-Ribose 5-phosphate + D-Glyceraldehyde 3-phosphate + L-Glutamine <=> Pyridoxal phosphate + L-Glutamate + 3 H2O + Orthophosphate (R10089, EC 4.3.3.6). Catalysed by pyridoxal 5'-phosphate synthase pdxS subunit: pdxS (I1A49_36275); pyridoxal 5'-phosphate synthase pdxT subunit: pdxT (I1A49_36280).
* 7,8-Dihydroneopterin 3'-triphosphate => 7,8-Dihydroneopterin. 7,8-Dihydroneopterin 3'-triphosphate + 3 H2O <=> 7,8-Dihydroneopterin + 3 Orthophosphate (R04620, EC 3.1.3.1). Catalysed by alkaline phosphatase D: I1A49_13155, I1A49_14190, I1A49_38005.
* Chorismate => 4-Amino-4-deoxychorismate. Chorismate + L-Glutamine <=> 4-Amino-4-deoxychorismate + L-Glutamate (R01716, EC 2.6.1.85). Catalysed by para-aminobenzoate synthetase component II: I1A49_23545; para-aminobenzoate synthetase component I: I1A49_36150; para-aminobenzoate synthetase / 4-amino-4-deoxychorismate lyase: pabB (I1A49_02880); para-aminobenzoate synthetase: pabB (I1A49_11215), pabB (I1A49_32700), pabB (I1A49_39915).
* 4-Amino-4-deoxychorismate => 4-Aminobenzoate. 4-Amino-4-deoxychorismate <=> 4-Aminobenzoate + Pyruvate (R05553, EC 4.1.3.38). Catalysed by para-aminobenzoate synthetase / 4-amino-4-deoxychorismate lyase: pabB.
* Phylloquinone => Phylloquinol. Phylloquinone + NADH + H+ <=> Phylloquinol + NAD+ (R03816, EC 1.6.5.2). Catalysed by NAD(P)H dehydrogenase (quinone): I1A49_25195, I1A49_45200; NAD(P)H dehydrogenase (quinone): I1A49_02545, I1A49_15085, I1A49_26010, I1A49_34305.
* Heme => Heme O. Heme + H2O + trans,trans-Farnesyl diphosphate <=> Heme O + Diphosphate (R07411, EC 2.5.1.141). Catalysed by heme o synthase: I1A49_00285, I1A49_12535.
* Heme O => Heme A. Heme O + H2O + 2 Acceptor <=> Heme A + 2 Reduced acceptor (R07412, EC 1.17.99.9). Catalysed by heme a synthase: I1A49_12520.
* GTP => 7,8-Dihydroneopterin 3'-triphosphate. GTP + H2O <=> 7,8-Dihydroneopterin 3'-triphosphate + Formate (R00424, EC 3.5.4.16). Catalysed by GTP cyclohydrolase IA: folE (I1A49_21685).
* 4-Methyl-5-(2-phosphooxyethyl)thiazole + 4-Amino-5-hydroxymethyl-2-methylpyrimidine diphosphate => Thiamin monophosphate. 4-Amino-5-hydroxymethyl-2-methylpyrimidine diphosphate + 4-Methyl-5-(2-phosphooxyethyl)thiazole <=> Diphosphate + Thiamin monophosphate (R03223, EC 2.5.1.3). Catalysed by thiamine-phosphate pyrophosphorylase: I1A49_13345.
* Menaquinone => Menaquinol. Menaquinone + H+ + NADH <=> Menaquinol + NAD+ (R02964, EC 1.6.5.2). Catalysed by NAD(P)H dehydrogenase (quinone): I1A49_25195, I1A49_45200; NAD(P)H dehydrogenase (quinone): I1A49_02545, I1A49_15085, I1A49_26010, I1A49_34305.
* NAD+ => NADP+. ATP + NAD+ <=> ADP + NADP+ (R00104, EC 2.7.1.23). Catalysed by NAD+ kinase: I1A49_04360, I1A49_11805.
* Tetrahydrofolate <=> THF-L-glutamate. ATP + Tetrahydrofolate + L-Glutamate <=> ADP + Orthophosphate + THF-L-glutamate (R00942, EC 6.3.2.17). Catalysed by dihydrofolate synthase / folylpolyglutamate synthase: I1A49_16950.
* Thiamine => 5-(2-Hydroxyethyl)-4-methylthiazole + 4-Amino-5-hydroxymethyl-2-methylpyrimidine. Thiamine + H2O <=> 4-Amino-5-hydroxymethyl-2-methylpyrimidine + 5-(2-Hydroxyethyl)-4-methylthiazole + H+ (R02133, EC 3.5.99.2). Catalysed by thiaminase (transcriptional activator TenA): I1A49_44140.
* 4-Amino-5-hydroxymethyl-2-methylpyrimidine => 4-Amino-2-methyl-5-(phosphooxymethyl)pyrimidine. ATP + 4-Amino-5-hydroxymethyl-2-methylpyrimidine <=> ADP + 4-Amino-2-methyl-5-(phosphooxymethyl)pyrimidine (R03471, EC 2.7.1.49). Catalysed by hydroxymethylpyrimidine/phosphomethylpyrimidine kinase: thiD.
* Enzyme N6-(dihydrolipoyl)lysine <=> Enzyme N6-(lipoyl)lysine. Enzyme N6-(dihydrolipoyl)lysine + NAD+ <=> Enzyme N6-(lipoyl)lysine + NADH + H+ (R07618, EC 1.8.1.4). Catalysed by dihydrolipoyl dehydrogenase: lpdA (I1A49_13675), lpdA (I1A49_40695).
* L-Methionine => S-Adenosyl-L-methionine. Orthophosphate + Diphosphate + S-Adenosyl-L-methionine <=> ATP + L-Methionine + H2O (R00177, EC 2.5.1.6). Catalysed by S-adenosylmethionine synthetase: I1A49_36520, I1A49_37005.
* Nicotinamide => Nicotinate. Nicotinamide + H2O <=> Nicotinate + Ammonia (R01268, EC 3.5.1.19). Catalysed by nicotinamidase/pyrazinamidase: I1A49_18830.
* Nicotinate => Nicotinate D-ribonucleotide. Nicotinate D-ribonucleotide + Diphosphate + ADP + Orthophosphate <=> Nicotinate + 5-Phospho-alpha-D-ribose 1-diphosphate + ATP + H2O + H+ (R01724, EC 6.3.4.21). Catalysed by nicotinate phosphoribosyltransferase: I1A49_18825, I1A49_38595.
* Cob(I)alamin => Cobamide coenzyme. ATP + Cob(I)alamin <=> Triphosphate + Cobamide coenzyme (R01492, EC 2.5.1.17). Catalysed by cob(I)alamin adenosyltransferase: I1A49_10160, I1A49_30290; cob(I)alamin adenosyltransferase: cobO.
* 3-(4-Hydroxyphenyl)pyruvate => Homogentisate. 3-(4-Hydroxyphenyl)pyruvate + Oxygen <=> Homogentisate + CO2 (R02521, EC 1.13.11.27). Catalysed by 4-hydroxyphenylpyruvate dioxygenase: hppD (I1A49_18885).
* L-Cysteine => [Enzyme]-S-sulfanylcysteine. [Enzyme]-cysteine + L-Cysteine <=> [Enzyme]-S-sulfanylcysteine + L-Alanine (R07460, EC 2.8.1.7). Catalysed by cysteine desulfurase: I1A49_13590, I1A49_30935, I1A49_33100.
* Octanoic acid => [Lipoyl-carrier protein E2]-N6-octanoyl-L-lysine. ATP + Octanoic acid + Lipoyl-carrier protein E2 <=> [Lipoyl-carrier protein E2]-N6-octanoyl-L-lysine + AMP + Diphosphate (R12429, EC 6.3.1.20). Catalysed by lipoate---protein ligase: I1A49_05650.
* THF-polyglutamate <=> THF-polyglutamate. ATP + THF-polyglutamate(n) + L-Glutamate <=> ADP + Orthophosphate + THF-polyglutamate(n+1) (R04241, EC 6.3.2.17). Catalysed by dihydrofolate synthase / folylpolyglutamate synthase: I1A49_16950.

[Other genes on the map]
* folK (I1A49_21675): 2-amino-4-hydroxy-6-hydroxymethyldihydropteridine diphosphokinase [K00950; EC 2.7.6.3]

[Modules complete in this genome]
* Riboflavin biosynthesis, plants and bacteria, GTP => riboflavin/FMN/FAD (M00125)
* Adenine ribonucleotide biosynthesis, IMP => ADP,ATP (M00049)
* Pyrimidine ribonucleotide biosynthesis, UMP => UDP/UTP,CDP/CTP (M00052)
* NAD biosynthesis, aspartate => quinolinate => NAD (M00115)
* Coenzyme A biosynthesis, pantothenate => CoA (M00120)
* Heme biosynthesis, plants and bacteria, glutamate => heme (M00121)
* Cobalamin biosynthesis, cobyrinate a,c-diamide => cobalamin (M00122)
* Siroheme biosynthesis, glutamyl-tRNA => siroheme (M00846)
* Lipoic acid biosynthesis, plants and bacteria, octanoyl-ACP => dihydrolipoyl-E2/H (M00881)
* Heme biosynthesis, bacteria, glutamyl-tRNA => coproporphyrin III => heme (M00926)
* Pyridoxal phosphate biosynthesis, R5P + glyceraldehyde-3P + glutamine => pyridoxal-P (M00916)
* Menaquinone biosynthesis, futalosine pathway (M00930)
